# Metabolic pathways - Corynebacterium pseudotuberculosis 1002 (part 4 of 5)
KEGG pathway cpk01100
Organism: Corynebacterium pseudotuberculosis 1002 (Prokaryotes > Bacteria > Actinomycetota > Corynebacterium)
Derived from the reference map by orthology, which does not show that the pathway is active here.

[Further reactions]
  Cobyrinate <=> Cob(II)yrinate a,c diamide. Cobyrinate + 2 L-Glutamine + 2 ATP + 2 H2O <=> Cob(II)yrinate a,c diamide + 2 L-Glutamate + 2 ADP + 2 Orthophosphate (R05815, EC 6.3.5.11). Catalysed by cobyrinic acid a,c-diamide synthase: CP1002_06635.
  Geranylgeranyl diphosphate <=> Prephytoene diphosphate. 2 Geranylgeranyl diphosphate <=> Diphosphate + Prephytoene diphosphate (R02065, EC 2.5.1.32). Catalysed by 15-cis-phytoene synthase: CP1002_10485.
  Prephytoene diphosphate <=> 15-cis-Phytoene. Prephytoene diphosphate <=> Diphosphate + 15-cis-Phytoene (R04218, EC 2.5.1.32). Catalysed by 15-cis-phytoene synthase: CP1002_10485.
  Dolichyl phosphate D-mannose + [Protein]-L-serine <=> (Man)1 (Ser/Thr)1. Dolichyl phosphate D-mannose + [Protein]-L-serine <=> Dolichyl phosphate + G13027 (R07620, EC 2.4.1.109). Catalysed by dolichyl-phosphate-mannose-protein mannosyltransferase: CP1002_09745.
  5-Oxopentanoate <=> Glutarate. 5-Oxopentanoate + NAD+ + H2O <=> Glutarate + NADH + H+ (R02401, EC 1.2.1.20). Catalysed by succinate-semialdehyde dehydrogenase / glutarate-semialdehyde dehydrogenase: CP1002_03380, CP1002_09915.
  D-Glycerate <=> 2-Phospho-D-glycerate. D-Glycerate + ATP <=> 2-Phospho-D-glycerate + ADP (R08572, EC 2.7.1.165). Catalysed by glycerate 2-kinase: CP1002_06375.
  2-Phosphoglycolate <=> Glycolate. 2-Phosphoglycolate + H2O <=> Glycolate + Orthophosphate (R01334, EC 3.1.3.18). Catalysed by phosphoglycolate phosphatase: CP1002_05625.
  Thiamin monophosphate <=> Thiamin diphosphate. ATP + Thiamin monophosphate <=> ADP + Thiamin diphosphate (R00617, EC 2.7.4.16). Catalysed by thiamine-monophosphate kinase: CP1002_08535.
  2-Methoxy-6-all-trans-polyprenyl-1,4-benzoquinol <=> 5-Methoxy-2-methyl-3-(all-trans-polyprenyl)benzene-1,4-diol. S-Adenosyl-L-methionine + 2-Methoxy-6-all-trans-polyprenyl-1,4-benzoquinol <=> S-Adenosyl-L-homocysteine + 5-Methoxy-2-methyl-3-(all-trans-polyprenyl)benzene-1,4-diol (R09737, EC 2.1.1.201). Catalysed by demethylmenaquinone methyltransferase / 2-methoxy-6-polyprenyl-1,4-benzoquinol methylase: CP1002_01540.
  UDP-glucose <=> UDP-glucuronate. UDP-glucose + H2O + 2 NAD+ <=> UDP-glucuronate + 2 NADH + 2 H+ (R00286, EC 1.1.1.22). Catalysed by UDPglucose 6-dehydrogenase: CP1002_03395.
  L-Homocysteine <=> L-Methionine. 5-Methyltetrahydrofolate + L-Homocysteine <=> Tetrahydrofolate + L-Methionine (R00946, EC 2.1.1.13). Catalysed by 5-methyltetrahydrofolate--homocysteine methyltransferase: metH (CP1002_07860).
  Nicotinate D-ribonucleotide <=> Deamino-NAD+. ATP + Nicotinate D-ribonucleotide <=> Diphosphate + Deamino-NAD+ (R03005, EC 2.7.7.18). Catalysed by nicotinate-nucleotide adenylyltransferase: CP1002_05195.
  Deamino-NAD+ <=> NAD+. ATP + Deamino-NAD+ + Ammonia <=> AMP + Diphosphate + NAD+ (R00189, EC 6.3.1.5). Catalysed by NAD+ synthase: nadE (CP1002_04695).
  (Z)-But-2-ene-1,2,3-tricarboxylate <=> (2S,3R)-3-Hydroxybutane-1,2,3-tricarboxylate. (2S,3R)-3-Hydroxybutane-1,2,3-tricarboxylate <=> (Z)-But-2-ene-1,2,3-tricarboxylate + H2O (R04425, EC 4.2.1.99). Catalysed by aconitate hydratase A / 2-methylisocitrate dehydratase: acnA.
  L-Leucine <=> 4-Methyl-2-oxopentanoate. L-Leucine + 2-Oxoglutarate <=> 4-Methyl-2-oxopentanoate + L-Glutamate (R01090, EC 2.6.1.42). Catalysed by branched-chain amino acid aminotransferase: CP1002_05925.
  Pyruvate <=> L-Alanine. L-Alanine + 2-Oxoglutarate <=> Pyruvate + L-Glutamate (R00258, EC 2.6.1.2). Catalysed by alanine-synthesizing transaminase: CP1002_03425.
  Anthraniloyl-CoA <=> 2-Methylquinolin-4-ol. Anthraniloyl-CoA + 2 Malonyl-CoA <=> 2-Methylquinolin-4-ol + 3 CO2 + 3 CoA (R12049, EC 2.3.1.-). Catalysed by acyl carrier protein: CP1002_05585.
  Indoleglycerol phosphate <=> Indole. Indoleglycerol phosphate <=> Indole + D-Glyceraldehyde 3-phosphate (R02340, EC 4.2.1.20). Catalysed by tryptophan synthase alpha chain: trpA; tryptophan synthase beta chain: trpB.
  Nitrite <=> Nitric oxide. Nitric oxide + H2O + Ferricytochrome c <=> Nitrite + Ferrocytochrome c + H+ (R00783, EC 1.7.2.1). Catalysed by nitrite reductase (NO-forming): CP1002_02820.
  Nitrite <=> Nitric oxide. Nitric oxide + H2O + Oxidized azurin <=> Nitrite + Reduced azurin + H+ (R00785, EC 1.7.2.1). Catalysed by nitrite reductase (NO-forming): CP1002_02820.
  Nitric oxide <=> Nitrous oxide. 2 Nitric oxide + 2 Ferrocytochrome c + 2 H+ <=> Nitrous oxide + 2 Ferricytochrome c + H2O (R00294, EC 1.7.2.5). Catalysed by nitric oxide reductase subunit B: CP1002_00655.
  5,10-Methylenetetrahydrofolate <=> 5-Methyltetrahydrofolate. 5-Methyltetrahydrofolate + NAD+ <=> 5,10-Methylenetetrahydrofolate + NADH + H+ (R07168, EC 1.5.1.54). Catalysed by methylenetetrahydrofolate reductase (NADH): CP1002_06050.
  2-Oxo-3-hydroxy-4-phosphobutanoate <=> O-Phospho-4-hydroxy-L-threonine. O-Phospho-4-hydroxy-L-threonine + 2-Oxoglutarate <=> 2-Oxo-3-hydroxy-4-phosphobutanoate + L-Glutamate (R05085, EC 2.6.1.52). Catalysed by phosphoserine aminotransferase: serC.
  Thiamin monophosphate <=> Thiamine. Thiamin monophosphate + H2O <=> Thiamine + Orthophosphate (R02135, EC 3.1.3.100). Catalysed by ribosome biogenesis GTPase / thiamine phosphate phosphatase: rsgA (CP1002_02650).
  L-Threonine <=> 2-Oxobutanoate. L-Threonine <=> 2-Oxobutanoate + Ammonia (R00996, EC 4.3.1.19). Catalysed by threonine dehydratase: ilvA (CP1002_06215).
  Pimelate <=> Pimeloyl-CoA. ATP + Pimelate + CoA <=> AMP + Diphosphate + Pimeloyl-CoA (R03209, EC 6.2.1.14). Catalysed by 6-carboxyhexanoate--CoA ligase: CP1002_07200.
  Ammonia <=> L-Glutamine. ATP + L-Glutamate + Ammonia <=> ADP + Orthophosphate + L-Glutamine (R00253, EC 6.3.1.2). Catalysed by glutamine synthetase: CP1002_05680, glnA (CP1002_05865).
  (2R)-3-Sulfolactate <=> 3-Sulfopyruvate. (2R)-3-Sulfolactate + NAD+ <=> 3-Sulfopyruvate + NADH + H+ (R07136, EC 1.1.1.37). Catalysed by malate dehydrogenase: CP1002_05115.
  Reduced FMN <=> FMN. Reduced FMN + NAD+ <=> FMN + NADH + H+ (R05705, EC 1.5.1.39). Catalysed by FMN reductase [NAD(P)H]: CP1002_00355.
  Ascorbate <=> L-Ascorbate 6-phosphate. Protein N(pi)-phospho-L-histidine + Ascorbate <=> Protein histidine + L-Ascorbate 6-phosphate (R07671, EC 2.7.1.194). Catalysed by ascorbate PTS system EIIA or EIIAB component: CP1002_00415; ascorbate PTS system EIIC component: CP1002_00420.
  Adenylated molybdopterin <=> Molybdoenzyme molybdenum cofactor. Adenylated molybdopterin + Molybdate <=> Molybdoenzyme molybdenum cofactor + AMP + H2O (R09735, EC 2.10.1.1). Catalysed by molybdopterin molybdotransferase: CP1002_09770.
  L-Serine <=> Pyruvate. L-Serine <=> Pyruvate + Ammonia (R00220, EC 4.3.1.17, 4.3.1.19). Catalysed by L-serine dehydratase: CP1002_01870, CP1002_07305; threonine dehydratase: ilvA.
  8-Amino-7-(carboxyamino)nonanoate <=> Dethiobiotin. 8-Amino-7-(carboxyamino)nonanoate + ATP <=> Dethiobiotin + ADP + Orthophosphate (R12934, EC 6.3.3.3). Catalysed by dethiobiotin synthetase: bioD, CP1002_08245.
  L-Glutamate + L-Cysteine <=> gamma-L-Glutamyl-L-cysteine. ATP + L-Glutamate + L-Cysteine <=> ADP + Orthophosphate + gamma-L-Glutamyl-L-cysteine (R00894, EC 6.3.2.2). Catalysed by glutamate---cysteine ligase / carboxylate-amine ligase: CP1002_03940.
  1D-myo-Inositol 3-phosphate <=> myo-Inositol. 1D-myo-Inositol 3-phosphate + H2O <=> myo-Inositol + Orthophosphate (R01187, EC 3.1.3.25). Catalysed by myo-inositol-1(or 4)-monophosphatase: CP1002_06310.
  1-Acyl-sn-glycerol 3-phosphate <=> Phosphatidate. Phosphatidate + CoA <=> 1-Acyl-sn-glycerol 3-phosphate + Acyl-CoA (R02241, EC 2.3.1.51). Catalysed by 1-acyl-sn-glycerol-3-phosphate acyltransferase: CP1002_06010.
  1,2-Diacyl-sn-glycerol <=> Triacylglycerol. Triacylglycerol + CoA <=> 1,2-Diacyl-sn-glycerol + Acyl-CoA (R02251, EC 2.3.1.20). Catalysed by diacylglycerol O-acyltransferase / trehalose O-mycolyltransferase / mycolyltransferase Ag85: CP1002_03255, CP1002_04310.
  (S)-1-Pyrroline-5-carboxylate <=> L-Proline. L-Proline + NAD+ <=> (S)-1-Pyrroline-5-carboxylate + NADH + H+ (R01248, EC 1.5.1.2). Catalysed by pyrroline-5-carboxylate reductase: proC.
  Phenylpyruvate <=> L-Phenylalanine. L-Phenylalanine + 2-Oxoglutarate <=> Phenylpyruvate + L-Glutamate (R00694, EC 2.6.1.9). Catalysed by histidinol-phosphate aminotransferase: hisC, CP1002_05630, CP1002_06280.
  Succinate semialdehyde <=> Succinate. Succinate semialdehyde + NAD+ + H2O <=> Succinate + NADH + H+ (R00713, EC 1.2.1.16). Catalysed by succinate-semialdehyde dehydrogenase / glutarate-semialdehyde dehydrogenase: CP1002_03380, CP1002_09915.
  Succinate semialdehyde <=> Succinate. Succinate semialdehyde + NADP+ + H2O <=> Succinate + NADPH + H+ (R00714, EC 1.2.1.16, 1.2.1.79). Catalysed by succinate-semialdehyde dehydrogenase / glutarate-semialdehyde dehydrogenase: CP1002_03380, CP1002_09915.
  Phosphatidate <=> CDP-diacylglycerol. CTP + Phosphatidate <=> Diphosphate + CDP-diacylglycerol (R01799, EC 2.7.7.41). Catalysed by phosphatidate cytidylyltransferase: CP1002_06550.
  Fe-coproporphyrin III <=> Heme. Fe-coproporphyrin III + 2 S-Adenosyl-L-methionine <=> Heme + 2 CO2 + 2 5'-Deoxyadenosine + 2 L-Methionine (R12002, EC 1.3.98.6). Catalysed by AdoMet-dependent heme synthase: CP1002_08440.
  Nitrite <=> Ammonia. Ammonia + 2 H2O + 6 Ferricytochrome c <=> Nitrite + 6 Ferrocytochrome c + 6 H+ (R05712, EC 1.7.2.2). Catalysed by nitrite reductase (cytochrome c-552): CP1002_03800; cytochrome c nitrite reductase small subunit: nrfH (CP1002_03795).
  UDP-alpha-D-galactose <=> UDP-alpha-D-galactofuranose (R00505, EC 5.4.99.9). Catalysed by UDP-galactopyranose mutase: glf (CP1002_03205).
  Hexadecanoic acid <=> Palmitoyl-CoA. ATP + Hexadecanoic acid + CoA <=> AMP + Palmitoyl-CoA + Diphosphate (R01280, EC 6.2.1.3). Catalysed by long-chain-fatty-acid---CoA ligase: CP1002_01315, CP1002_05410.
  D-Ribose 5-phosphate <=> 5-Phospho-alpha-D-ribose 1-diphosphate. ATP + D-Ribose 5-phosphate <=> AMP + 5-Phospho-alpha-D-ribose 1-diphosphate (R01049, EC 2.7.6.1). Catalysed by ribose-phosphate pyrophosphokinase: CP1002_09595.
  D-Ribose 5-phosphate + D-Glyceraldehyde 3-phosphate + L-Glutamine <=> Pyridoxal phosphate. D-Ribose 5-phosphate + D-Glyceraldehyde 3-phosphate + L-Glutamine <=> Pyridoxal phosphate + L-Glutamate + 3 H2O + Orthophosphate (R10089, EC 4.3.3.6). Catalysed by pyridoxal 5'-phosphate synthase pdxS subunit: pdxS (CP1002_00675); pyridoxal 5'-phosphate synthase pdxT subunit: pdxT (CP1002_00680).
  2-Oxoadipate <=> Glutaryl-CoA. 2-Oxoadipate + CoA + NAD+ <=> Glutaryl-CoA + CO2 + NADH + H+ (R01933, EC 1.2.1.-). Catalysed by dihydrolipoyl dehydrogenase: lpdA.
  Malonyl-[acyl-carrier protein] + Hexadecanoyl-[acp] <=> 3-Oxostearoyl-[acp]. Hexadecanoyl-[acp] + Malonyl-[acyl-carrier protein] <=> 3-Oxostearoyl-[acp] + Acyl-carrier protein + CO2 (R07762, EC 2.3.1.-). Catalysed by fatty acid synthase, bacteria type: CP1002_04860.
  3-Oxostearoyl-[acp] <=> (3R)-3-Hydroxyoctadecanoyl-[acyl-carrier protein]. 3-Oxostearoyl-[acp] + NADPH + H+ <=> (3R)-3-Hydroxyoctadecanoyl-[acyl-carrier protein] + NADP+ (R07763, EC 2.3.1.-). Catalysed by fatty acid synthase, bacteria type: CP1002_04860.
  (3R)-3-Hydroxyoctadecanoyl-[acyl-carrier protein] <=> (2E)-Octadecenoyl-[acp]. (3R)-3-Hydroxyoctadecanoyl-[acyl-carrier protein] <=> (2E)-Octadecenoyl-[acp] + H2O (R07764, EC 2.3.1.-). Catalysed by fatty acid synthase, bacteria type: CP1002_04860.
  (2E)-Octadecenoyl-[acp] <=> Octadecanoyl-[acyl-carrier protein]. (2E)-Octadecenoyl-[acp] + NADH + H+ <=> Octadecanoyl-[acyl-carrier protein] + NAD+ (R07765, EC 2.3.1.-). Catalysed by fatty acid synthase, bacteria type: CP1002_04860.
  Retinol <=> Retinal. Retinol + NAD+ <=> Retinal + NADH + H+ (R02124, EC 1.1.1.1). Catalysed by alcohol dehydrogenase, propanol-preferring: adhP (CP1002_03595).
  CoA <=> Acyl-carrier protein. CoA + Apo-[acyl-carrier protein] <=> Adenosine 3',5'-bisphosphate + Acyl-carrier protein (R01625, EC 2.7.8.7). Catalysed by holo-[acyl-carrier protein] synthase: CP1002_04865.
  Hexadecanoyl-[acp] <=> Palmitoyl-CoA. Hexadecanoyl-[acp] + CoA <=> Palmitoyl-CoA + Acyl-carrier protein (R10700, EC 2.3.1.-). Catalysed by fatty acid synthase, bacteria type: CP1002_04860.
  Acetyl-CoA <=> Malonyl-CoA. Malonyl-CoA + Pyruvate <=> Acetyl-CoA + Oxaloacetate (R00353, EC 2.1.3.1). Catalysed by methylmalonyl-CoA carboxyltransferase 5S subunit: CP1002_02860; methylmalonyl-CoA carboxyltransferase 12S subunit: CP1002_02865, CP1002_02870; methylmalonyl-CoA carboxyltransferase 1.3S subunit: CP1002_02875.
  Propanoyl-CoA <=> Propanoyl phosphate. Propanoyl-CoA + Orthophosphate <=> Propanoyl phosphate + CoA (R00921, EC 2.3.1.8). Catalysed by phosphate acetyltransferase: CP1002_03870.
  Propanoyl-CoA <=> (S)-Methylmalonyl-CoA. (S)-Methylmalonyl-CoA + Pyruvate <=> Propanoyl-CoA + Oxaloacetate (R00930, EC 2.1.3.1). Catalysed by methylmalonyl-CoA carboxyltransferase 5S subunit: CP1002_02860.
  Fumarate <=> L-Aspartate. L-Aspartate <=> Fumarate + Ammonia (R00490, EC 4.3.1.1). Catalysed by aspartate ammonia-lyase: aspA (CP1002_07885).
  L-Glutamate <=> L-Glutamine. L-Glutamine + H2O <=> L-Glutamate + Ammonia (R00256, EC 3.5.1.2, 6.3.5.5). Catalysed by carbamoyl-phosphate synthase large subunit: carB; carbamoyl-phosphate synthase small subunit: carA; phosphoribosylformylglycinamidine synthase subunit PurQ / glutaminase: purQ.
  L-Glutamate <=> D-Glutamate (R00260, EC 5.1.1.3). Catalysed by glutamate racemase: CP1002_04790.
  Pyridoxine <=> Pyridoxine phosphate. ATP + Pyridoxine <=> ADP + Pyridoxine phosphate (R01909, EC 2.7.1.35). Catalysed by pyridoxine kinase: pdxY (CP1002_05455).
  Acetyl phosphate <=> Acetate. Acetyl phosphate + H2O <=> Acetate + Orthophosphate (R00317, EC 3.6.1.7). Catalysed by acylphosphatase: CP1002_06420.
  Pyruvate <=> Acetyl-CoA. Pyruvate + CoA + NAD+ <=> Acetyl-CoA + CO2 + NADH + H+ (R00209, EC 1.2.1.104). Catalysed by pyruvate dehydrogenase E1 component: aceE (CP1002_05595); dihydrolipoyl dehydrogenase: lpdA.
  Pyruvate <=> Acetyl-CoA. Acetyl-CoA + Formate <=> CoA + Pyruvate (R00212, EC 2.3.1.54). Catalysed by formate C-acetyltransferase: pflB (CP1002_01295).
  Pyruvate <=> (S)-Lactate. (S)-Lactate + NAD+ <=> Pyruvate + NADH + H+ (R00703, EC 1.1.1.27). Catalysed by L-lactate dehydrogenase: CP1002_01545, CP1002_03085.
  D-Alanine <=> D-Alanyl-D-alanine. ATP + 2 D-Alanine <=> ADP + Orthophosphate + D-Alanyl-D-alanine (R01150, EC 6.3.2.4). Catalysed by D-alanine-D-alanine ligase: CP1002_08545.
  Pyruvate <=> Mercaptopyruvate. Mercaptopyruvate + Thioredoxin <=> Hydrogen sulfide + Pyruvate + Thioredoxin disulfide (R03105, EC 2.8.1.2). Catalysed by thiosulfate/3-mercaptopyruvate sulfurtransferase: CP1002_02425, CP1002_03710.
  Pyruvate <=> Acetate. Pyruvate + Ubiquinone + H2O <=> Acetate + Ubiquinol + CO2 (R03145, EC 1.2.5.1). Catalysed by pyruvate dehydrogenase (quinone): CP1002_04295.
  L-Cysteine + [Enzyme]-cysteine <=> [Enzyme]-S-sulfanylcysteine. [Enzyme]-cysteine + L-Cysteine <=> [Enzyme]-S-sulfanylcysteine + L-Alanine (R07460, EC 2.8.1.7). Catalysed by cysteine desulfurase: CP1002_08790.
  Phosphoenolpyruvate <=> Pyruvate. Nucleoside triphosphate + Pyruvate <=> NDP + Phosphoenolpyruvate (R02320, EC 2.7.1.40). Catalysed by pyruvate kinase: pyk.
  2-Oxoglutarate <=> Succinyl-CoA. 2-Oxoglutarate + CoA + NAD+ <=> Succinyl-CoA + CO2 + NADH + H+ (R08549, EC 1.2.1.105). Catalysed by dihydrolipoyl dehydrogenase: lpdA; multifunctional 2-oxoglutarate metabolism enzyme: CP1002_09125.
  D-Glutamate <=> D-Glutamine. D-Glutamine + H2O <=> D-Glutamate + Ammonia (R01579, EC 3.5.1.2). Catalysed by phosphoribosylformylglycinamidine synthase subunit PurQ / glutaminase: purQ.
  (3S)-Citramalyl-CoA <=> Itaconyl-CoA. (3S)-Citramalyl-CoA <=> Itaconyl-CoA + H2O (R02491, EC 4.2.1.56). Catalysed by itaconyl-CoA hydratase: CP1002_07295.
  (3S)-Citramalyl-CoA <=> (S)-2-Methylmalate. Succinyl-CoA + (S)-2-Methylmalate <=> Succinate + (3S)-Citramalyl-CoA (R03154, EC 2.8.3.22). Catalysed by itaconate CoA-transferase: CP1002_07290.
  (S)-3-Hydroxyisobutyrate <=> (S)-Methylmalonate semialdehyde. (S)-3-Hydroxyisobutyrate + NAD+ <=> (S)-Methylmalonate semialdehyde + NADH + H+ (R05066, EC 1.1.1.31). Catalysed by 3-hydroxyisobutyrate dehydrogenase: CP1002_00780, CP1002_01435.
  3-Fumarylpyruvate <=> Fumarate + Pyruvate. 3-Fumarylpyruvate + H2O <=> Fumarate + Pyruvate (R01085, EC 3.7.1.5). Catalysed by acylpyruvate hydrolase: CP1002_00795.
  Itaconate <=> Itaconyl-CoA. Succinyl-CoA + Itaconate <=> Succinate + Itaconyl-CoA (R02407, EC 2.8.3.-). Catalysed by itaconate CoA-transferase: CP1002_07290.
  D-Fructose 6-phosphate <=> D-Fructose 1,6-bisphosphate. Diphosphate + D-Fructose 6-phosphate <=> Orthophosphate + D-Fructose 1,6-bisphosphate (R00764, EC 2.7.1.90). Catalysed by ATP-dependent phosphofructokinase / diphosphate-dependent phosphofructokinase: CP1002_08715.
  GTP <=> Guanosine 3'-diphosphate 5'-triphosphate. ATP + GTP <=> AMP + Guanosine 3'-diphosphate 5'-triphosphate (R00429, EC 2.7.6.5). Catalysed by GTP diphosphokinase / guanosine-3',5'-bis(diphosphate) 3'-diphosphatase: CP1002_07260.
  Guanosine 3'-diphosphate 5'-triphosphate <=> Guanosine 3',5'-bis(diphosphate). Guanosine 3'-diphosphate 5'-triphosphate + H2O <=> Guanosine 3',5'-bis(diphosphate) + Orthophosphate (R03409, EC 3.6.1.11, 3.6.1.40). Catalysed by exopolyphosphatase / guanosine-5'-triphosphate,3'-diphosphate pyrophosphatase: CP1002_01345, CP1002_09535.
  Guanosine 3',5'-bis(diphosphate) <=> GDP. Guanosine 3',5'-bis(diphosphate) + H2O <=> GDP + Diphosphate (R00336, EC 3.1.7.2). Catalysed by GTP diphosphokinase / guanosine-3',5'-bis(diphosphate) 3'-diphosphatase: CP1002_07260.
  GDP <=> GTP. GTP + Pyruvate <=> GDP + Phosphoenolpyruvate (R00430, EC 2.7.1.40). Catalysed by pyruvate kinase: pyk.
  GTP <=> 3',5'-Cyclic GMP. GTP <=> 3',5'-Cyclic GMP + Diphosphate (R00434, EC 4.6.1.1). Catalysed by adenylate cyclase: CP1002_01170.
  Guanine <=> GMP. GMP + Diphosphate <=> Guanine + 5-Phospho-alpha-D-ribose 1-diphosphate (R01229, EC 2.4.2.8). Catalysed by hypoxanthine phosphoribosyltransferase: hpt (CP1002_04065).
  Xanthine <=> Xanthosine 5'-phosphate. Xanthosine 5'-phosphate + Diphosphate <=> Xanthine + 5-Phospho-alpha-D-ribose 1-diphosphate (R02142, EC 2.4.2.8). Catalysed by hypoxanthine phosphoribosyltransferase: hpt.
  Xanthosine 5'-phosphate <=> Xanthosine. Xanthosine 5'-phosphate + H2O <=> Xanthosine + Orthophosphate (R02719, EC 3.1.3.5). Catalysed by 5'-nucleotidase: CP1002_05580.
  Xanthosine <=> Xanthine. Xanthosine + Orthophosphate <=> Xanthine + alpha-D-Ribose 1-phosphate (R02297, EC 2.4.2.1). Catalysed by purine-nucleoside phosphorylase: deoD.
  dGTP <=> dGMP. dGTP + H2O <=> dGMP + Diphosphate (R01855, EC 3.6.1.-). Catalysed by XTP/dITP diphosphohydrolase: rdgB (CP1002_04805).
  dGTP <=> Deoxyguanosine. dGTP + H2O <=> Deoxyguanosine + Triphosphate (R01856, EC 3.1.5.1). Catalysed by dGTPase: CP1002_05520.
  Deoxyguanosine <=> dGMP. dGMP + H2O <=> Deoxyguanosine + Orthophosphate (R01968, EC 3.1.3.5). Catalysed by 5'-nucleotidase: CP1002_05580.
  Deoxyguanosine <=> Guanine. Deoxyguanosine + Orthophosphate <=> Guanine + 2-Deoxy-D-ribose 1-phosphate (R01969, EC 2.4.2.1). Catalysed by purine-nucleoside phosphorylase: deoD.
  GTP <=> dGTP. GTP + Formate <=> dGTP + CO2 + H2O (R11633, EC 1.1.98.6). Catalysed by ribonucleoside-triphosphate reductase (formate): CP1002_01710.
  Dihydrofolate <=> Folate. Dihydrofolate + NAD+ <=> Folate + NADH + H+ (R02235, EC 1.5.1.3). Catalysed by dihydrofolate reductase: CP1002_09955.
  Folate <=> Tetrahydrofolate. Tetrahydrofolate + 2 NAD+ <=> Folate + 2 NADH + 2 H+ (R00937, EC 1.5.1.3). Catalysed by dihydrofolate reductase: CP1002_09955.
  Folinic acid <=> 5,10-Methenyltetrahydrofolate. ATP + Folinic acid + H+ <=> ADP + Orthophosphate + 5,10-Methenyltetrahydrofolate (R02301, EC 6.3.3.2). Catalysed by 5-formyltetrahydrofolate cyclo-ligase: CP1002_09780.
  Tetrahydrofolate <=> 10-Formyltetrahydrofolate. L-Methionyl-tRNA + 10-Formyltetrahydrofolate <=> Tetrahydrofolate + N-Formylmethionyl-tRNA (R03940, EC 2.1.2.9). Catalysed by methionyl-tRNA formyltransferase: CP1002_07500.
  Tetrahydrofolate <=> 5,10-Methenyltetrahydrofolate. 5'-Phosphoribosylglycinamide + 5,10-Methenyltetrahydrofolate + H2O <=> 5'-Phosphoribosyl-N-formylglycinamide + Tetrahydrofolate (R04326, EC 2.1.2.2). Catalysed by phosphoribosylglycinamide formyltransferase 1: CP1002_09890.
  Folate <=> Tetrahydrofolate. Tetrahydrofolate + 2 NADP+ <=> Folate + 2 NADPH + 2 H+ (R00940, EC 1.5.1.3). Catalysed by dihydrofolate reductase: CP1002_09955.
  Dihydrofolate <=> Folate. Dihydrofolate + NADP+ <=> Folate + NADPH + H+ (R02236, EC 1.5.1.3). Catalysed by dihydrofolate reductase: CP1002_09955.
  Thiosulfate <=> Sulfite. Thiosulfate + Cyanide ion <=> Sulfite + Thiocyanate (R01931, EC 2.8.1.1). Catalysed by thiosulfate/3-mercaptopyruvate sulfurtransferase: CP1002_02425, CP1002_03710.
  Adenylyl sulfate <=> P1,P4-Bis(5'-adenosyl)tetraphosphate. Adenylyl sulfate + ATP <=> Sulfate + P1,P4-Bis(5'-adenosyl)tetraphosphate (R01618, EC 2.7.7.53). Catalysed by ATP adenylyltransferase: CP1002_07170.
  AMP <=> Adenine. AMP + H2O <=> Adenine + D-Ribose 5-phosphate (R00182, EC 3.2.2.4). Catalysed by AMP nucleosidase: amn (CP1002_00325).
  Adenosine <=> Adenine. Adenosine + Orthophosphate <=> Adenine + alpha-D-Ribose 1-phosphate (R01561, EC 2.4.2.1). Catalysed by purine-nucleoside phosphorylase: deoD; purine-nucleoside/S-methyl-5'-thioadenosine phosphorylase / adenosine deaminase: pgeF.
  AMP <=> Adenine. AMP + Diphosphate <=> Adenine + 5-Phospho-alpha-D-ribose 1-diphosphate (R00190, EC 2.4.2.7). Catalysed by adenine phosphoribosyltransferase: CP1002_07255.
  P1,P4-Bis(5'-adenosyl)tetraphosphate <=> ADP. ADP + ATP <=> Orthophosphate + P1,P4-Bis(5'-adenosyl)tetraphosphate (R00126, EC 2.7.7.53). Catalysed by ATP adenylyltransferase: CP1002_07170.
  ATP <=> 3',5'-Cyclic AMP. ATP <=> 3',5'-Cyclic AMP + Diphosphate (R00089, EC 4.6.1.1). Catalysed by adenylate cyclase: CP1002_01170.
  dATP <=> dADP. dATP + Pyruvate <=> dADP + Phosphoenolpyruvate (R01138, EC 2.7.1.40). Catalysed by pyruvate kinase: pyk.
  dADP <=> dAMP. ATP + dAMP <=> ADP + dADP (R01547, EC 2.7.4.3). Catalysed by adenylate kinase: CP1002_01960.
  dAMP <=> Deoxyadenosine. dAMP + H2O <=> Deoxyadenosine + Orthophosphate (R02088, EC 3.1.3.5). Catalysed by 5'-nucleotidase: CP1002_05580.
  Deoxyadenosine <=> Deoxyinosine. Deoxyadenosine + H2O <=> Deoxyinosine + Ammonia (R02556, EC 3.5.4.4). Catalysed by adenosine deaminase: CP1002_02360.
  Deoxyadenosine <=> Adenine. Deoxyadenosine + Orthophosphate <=> Adenine + 2-Deoxy-D-ribose 1-phosphate (R02557, EC 2.4.2.1). Catalysed by purine-nucleoside phosphorylase: deoD.
  ATP <=> dATP. ATP + Formate <=> dATP + CO2 + H2O (R11634, EC 1.1.98.6). Catalysed by ribonucleoside-triphosphate reductase (formate): CP1002_01710.
  Methanesulfonic acid <=> Sulfite. Methanesulfonic acid + Reduced FMN + Oxygen <=> FMN + Sulfite + H2O + Formaldehyde (R10206, EC 1.14.14.34, 1.14.14.5). Catalysed by FMN reductase: CP1002_06890, CP1002_07310.
  Cob(I)yrinate a,c diamide <=> Adenosyl cobyrinate a,c diamide. Cob(I)yrinate a,c diamide + ATP <=> Adenosyl cobyrinate a,c diamide + Triphosphate (R05220, EC 2.5.1.17). Catalysed by cob(I)alamin adenosyltransferase: CP1002_04580; cob(I)alamin adenosyltransferase: cobO.
  1-(5'-Phosphoribosyl)-5-amino-4-imidazolecarboxamide <=> 5-Amino-4-imidazolecarboxyamide. 1-(5'-Phosphoribosyl)-5-amino-4-imidazolecarboxamide + Diphosphate <=> 5-Amino-4-imidazolecarboxyamide + 5-Phospho-alpha-D-ribose 1-diphosphate (R04378, EC 2.4.2.7). Catalysed by adenine phosphoribosyltransferase: CP1002_07255.
  Inosine <=> Hypoxanthine. Inosine + H2O <=> Hypoxanthine + D-Ribose (R01770, EC 3.2.2.2). Catalysed by inosine/uridine nucleosidase: CP1002_04160.
  Hypoxanthine <=> Deoxyinosine. Deoxyinosine + Orthophosphate <=> Hypoxanthine + 2-Deoxy-D-ribose 1-phosphate (R02748, EC 2.4.2.1). Catalysed by purine-nucleoside phosphorylase: deoD.
  IMP <=> Hypoxanthine. IMP + Diphosphate <=> Hypoxanthine + 5-Phospho-alpha-D-ribose 1-diphosphate (R01132, EC 2.4.2.8). Catalysed by hypoxanthine phosphoribosyltransferase: hpt.
  IMP <=> GMP. IMP + Ammonia + NADP+ <=> GMP + NADPH + H+ (R01134, EC 1.7.1.7). Catalysed by GMP reductase: CP1002_05725.
  Dimethylallyl diphosphate <=> tRNA containing 6-isopentenyladenosine. Dimethylallyl diphosphate + tRNA adenine <=> Diphosphate + tRNA containing 6-isopentenyladenosine (R01122, EC 2.5.1.75). Catalysed by tRNA dimethylallyltransferase: miaA (CP1002_06860).
  3-Methyl-2-oxobutanoic acid <=> L-Valine. L-Valine + Pyruvate <=> 3-Methyl-2-oxobutanoic acid + L-Alanine (R01215, EC 2.6.1.66). Catalysed by alanine-synthesizing transaminase: CP1002_03425.
  2-Oxobutanoate <=> Propanoyl-CoA. 2-Oxobutanoate + CoA <=> Propanoyl-CoA + Formate (R06987, EC 2.3.1.54). Catalysed by formate C-acetyltransferase: pflB.
  D-Fructose 1-phosphate <=> Glycerone phosphate. D-Fructose 1-phosphate <=> Glycerone phosphate + D-Glyceraldehyde (R02568, EC 4.1.2.13). Catalysed by fructose-bisphosphate aldolase, class II: fbaA.
  D-Fructose 1-phosphate <=> D-Fructose 1,6-bisphosphate. ATP + D-Fructose 1-phosphate <=> ADP + D-Fructose 1,6-bisphosphate (R13203, EC 2.7.1.56). Catalysed by 1-phosphofructokinase: CP1002_06915.
  D-Mannose <=> D-Mannose 6-phosphate. Protein N(pi)-phospho-L-histidine + D-Mannose <=> Protein histidine + D-Mannose 6-phosphate (R02630, EC 2.7.1.191). Catalysed by mannose PTS system EIIBCA component: CP1002_06480.
  D-Fructose <=> D-Fructose 1-phosphate. Protein N(pi)-phospho-L-histidine + D-Fructose <=> Protein histidine + D-Fructose 1-phosphate (R03232, EC 2.7.1.202). Catalysed by fructose PTS system EIIBC or EIIC component: CP1002_06910.
  alpha-D-Glucose <=> beta-D-Glucose (R01602, EC 5.1.3.3). Catalysed by aldose 1-epimerase: CP1002_09085.
  beta-D-Glucose <=> beta-D-Glucose 6-phosphate. ATP + beta-D-Glucose <=> ADP + beta-D-Glucose 6-phosphate (R01600, EC 2.7.1.2). Catalysed by glucokinase: CP1002_06005, CP1002_10395.
  beta-D-Glucose <=> beta-D-Glucose 6-phosphate. Polyphosphate + beta-D-Glucose <=> Polyphosphate + beta-D-Glucose 6-phosphate (R02187, EC 2.7.1.63). Catalysed by polyphosphate glucokinase: CP1002_07045.
  alpha-D-Glucose 6-phosphate <=> alpha-D-Glucose. Protein N(pi)-phospho-L-histidine + D-Glucose <=> Protein histidine + alpha-D-Glucose 6-phosphate (R02738, EC 2.7.1.199). Catalysed by sugar PTS system EIIA component: CP1002_00645.
  CTP <=> CMP. CTP + H2O <=> CMP + Diphosphate (R00515, EC 3.6.1.-). Catalysed by nucleoside triphosphate pyrophosphatase: CP1002_02445.
  CMP <=> Cytidine. CMP + H2O <=> Cytidine + Orthophosphate (R00511, EC 3.1.3.5). Catalysed by 5'-nucleotidase: CP1002_05580.
  Cytidine <=> Uridine. Cytidine + H2O <=> Uridine + Ammonia (R01878, EC 3.5.4.5). Catalysed by cytidine deaminase: CP1002_03095.
  Uridine <=> Uracil. Uridine + H2O <=> Uracil + D-Ribose (R01080, EC 3.2.2.3). Catalysed by inosine/uridine nucleosidase: CP1002_04160.
  CDP <=> CMP. ATP + CMP <=> ADP + CDP (R00512, EC 2.7.4.25). Catalysed by CMP/dCMP kinase: CP1002_08215.
  dCTP <=> dUTP. dCTP + H2O <=> dUTP + Ammonia (R02325, EC 3.5.4.13). Catalysed by dCTP deaminase: CP1002_03390.
  dUDP <=> dUMP. ATP + dUMP <=> ADP + dUDP (R02098, EC 2.7.4.9). Catalysed by dTMP kinase: CP1002_02590.
  dUTP <=> UTP. UTP + Formate <=> dUTP + CO2 + H2O (R11635, EC 1.1.98.6). Catalysed by ribonucleoside-triphosphate reductase (formate): CP1002_01710.
  CTP <=> dCTP. CTP + Formate <=> dCTP + CO2 + H2O (R11636, EC 1.1.98.6). Catalysed by ribonucleoside-triphosphate reductase (formate): CP1002_01710.
  L-Serine <=> Dehydroalanine. L-Serine <=> Dehydroalanine + H2O (R00590, EC 4.3.1.17). Catalysed by L-serine dehydratase: CP1002_01870, CP1002_07305.
  L-Serine <=> L-Cysteine. L-Serine + Hydrogen sulfide <=> L-Cysteine + H2O (R00891, EC 4.2.1.22). Catalysed by cystathionine beta-synthase: CP1002_10020.
  L-Serine <=> 5,10-Methylenetetrahydromethanopterin. L-Serine + 5,6,7,8-Tetrahydromethanopterin <=> 5,10-Methylenetetrahydromethanopterin + Glycine + H2O (R09099, EC 2.1.2.1). Catalysed by glycine hydroxymethyltransferase: CP1002_09475.
  Chitobiose <=> N-Acetyl-D-glucosamine. Chitobiose + H2O <=> 2 N-Acetyl-D-glucosamine (R00022, EC 3.2.1.52). Catalysed by beta-N-acetylhexosaminidase: CP1002_03370.
  Uroporphyrinogen I <=> Coproporphyrinogen I. Uroporphyrinogen I <=> Coproporphyrinogen I + 4 CO2 (R04972, EC 4.1.1.37). Catalysed by uroporphyrinogen decarboxylase: hemE.
  Protoporphyrin <=> Magnesium protoporphyrin. ATP + Protoporphyrin + Magnesium cation + H2O <=> ADP + Orthophosphate + Magnesium protoporphyrin + 2 H+ (R03877, EC 6.6.1.1). Catalysed by magnesium chelatase subunit I: CP1002_06620.
  Heme <=> Heme O. Heme + H2O + trans,trans-Farnesyl diphosphate <=> Heme O + Diphosphate (R07411, EC 2.5.1.141). Catalysed by heme o synthase: CP1002_07610.
  Heme O <=> Heme A. Heme O + H2O + 2 Acceptor <=> Heme A + 2 Reduced acceptor (R07412, EC 1.17.99.9). Catalysed by heme a synthase: CP1002_07615.
  Heme <=> Biliverdin. Heme + 6 Reduced ferredoxin + 3 Oxygen + 6 H+ <=> Biliverdin + Fe2+ + CO + 6 Oxidized ferredoxin + 3 H2O (R11579, EC 1.14.15.20). Catalysed by heme oxygenase (biliverdin-producing, ferredoxin): CP1002_05690.
  Hydroxyproline <=> L-1-Pyrroline-3-hydroxy-5-carboxylate. Hydroxyproline + NAD+ <=> L-1-Pyrroline-3-hydroxy-5-carboxylate + NADH + H+ (R03291, EC 1.5.1.2). Catalysed by pyrroline-5-carboxylate reductase: proC.
  Hydroxyproline <=> L-1-Pyrroline-3-hydroxy-5-carboxylate. Hydroxyproline + NADP+ <=> L-1-Pyrroline-3-hydroxy-5-carboxylate + NADPH + H+ (R03293, EC 1.5.1.2). Catalysed by pyrroline-5-carboxylate reductase: proC.
